A KEGG organism pathway
Organism: Paraneptunicella aestuarii (Prokaryotes > Bacteria > other Gammaproteobacteria > Paraneptunicella)
The steps and any description are KEGG's general ones. This genome's genes are matched to them by orthology.

[Reaction sequence 1]
Step 1: Acetyl-[acyl-carrier protein] + Malonyl-[acyl-carrier protein] => Acetoacetyl-[acp]. Acetyl-[acyl-carrier protein] + Malonyl-[acyl-carrier protein] <=> Acetoacetyl-[acp] + CO2 + Acyl-carrier protein (R04355, EC 2.3.1.179, 2.3.1.41). Catalysed by 3-oxoacyl-[acyl-carrier-protein] synthase I: fabB (KIH87_12345); 3-oxoacyl-[acyl-carrier-protein] synthase II: fabF (KIH87_08780).
Step 2: Acetoacetyl-[acp] => (3R)-3-Hydroxybutanoyl-[acyl-carrier protein]. (3R)-3-Hydroxybutanoyl-[acyl-carrier protein] + NADP+ <=> Acetoacetyl-[acp] + NADPH + H+ (R04533, EC 1.1.1.100). Catalysed by 3-oxoacyl-[acyl-carrier protein] reductase: KIH87_03860, KIH87_04085, KIH87_07995, fabG (KIH87_08770), KIH87_12165.
Step 3: (3R)-3-Hydroxybutanoyl-[acyl-carrier protein] => But-2-enoyl-[acyl-carrier protein]. (3R)-3-Hydroxybutanoyl-[acyl-carrier protein] <=> But-2-enoyl-[acyl-carrier protein] + H2O (R04428, EC 4.2.1.59). Catalysed by 3-hydroxyacyl-[acyl-carrier protein] dehydratase / trans-2-decenoyl-[acyl-carrier protein] isomerase: fabA (KIH87_10305); 3-hydroxyacyl-[acyl-carrier-protein] dehydratase: fabZ (KIH87_04985).
Step 4: But-2-enoyl-[acyl-carrier protein] => Butyryl-[acp]. Butyryl-[acp] + NAD+ <=> But-2-enoyl-[acyl-carrier protein] + NADH + H+ (R04429, EC 1.3.1.9). Catalysed by enoyl-[acyl-carrier protein] reductase / trans-2-enoyl-CoA reductase (NAD+): KIH87_04185.
Step 5: Butyryl-[acp] + Malonyl-[acyl-carrier protein] => 3-Oxohexanoyl-[acp]. Butyryl-[acp] + Malonyl-[acyl-carrier protein] <=> 3-Oxohexanoyl-[acp] + CO2 + Acyl-carrier protein (R04952, EC 2.3.1.179, 2.3.1.41). Catalysed by 3-oxoacyl-[acyl-carrier-protein] synthase I: fabB; 3-oxoacyl-[acyl-carrier-protein] synthase II: fabF.
Step 6: 3-Oxohexanoyl-[acp] => (3R)-3-Hydroxyhexanoyl-[acyl-carrier protein]. (3R)-3-Hydroxyhexanoyl-[acyl-carrier protein] + NADP+ <=> 3-Oxohexanoyl-[acp] + NADPH + H+ (R04953, EC 1.1.1.100). Catalysed by 3-oxoacyl-[acyl-carrier protein] reductase: KIH87_03860, KIH87_04085, KIH87_07995, fabG, KIH87_12165.
Step 7: (3R)-3-Hydroxyhexanoyl-[acyl-carrier protein] => trans-Hex-2-enoyl-[acp]. (3R)-3-Hydroxyhexanoyl-[acyl-carrier protein] <=> trans-Hex-2-enoyl-[acp] + H2O (R04954, EC 4.2.1.59). Catalysed by 3-hydroxyacyl-[acyl-carrier protein] dehydratase / trans-2-decenoyl-[acyl-carrier protein] isomerase: fabA; 3-hydroxyacyl-[acyl-carrier-protein] dehydratase: fabZ.
Step 8: trans-Hex-2-enoyl-[acp] => Hexanoyl-[acp]. Hexanoyl-[acp] + NAD+ <=> trans-Hex-2-enoyl-[acp] + NADH + H+ (R04955, EC 1.3.1.9). Catalysed by enoyl-[acyl-carrier protein] reductase / trans-2-enoyl-CoA reductase (NAD+): KIH87_04185.
Step 9: Hexanoyl-[acp] + Malonyl-[acyl-carrier protein] => 3-Oxooctanoyl-[acp]. Hexanoyl-[acp] + Malonyl-[acyl-carrier protein] <=> 3-Oxooctanoyl-[acp] + CO2 + Acyl-carrier protein (R04957, EC 2.3.1.179, 2.3.1.41). Catalysed by 3-oxoacyl-[acyl-carrier-protein] synthase I: fabB; 3-oxoacyl-[acyl-carrier-protein] synthase II: fabF.
Step 10: 3-Oxooctanoyl-[acp] => (3R)-3-Hydroxyoctanoyl-[acyl-carrier protein]. (3R)-3-Hydroxyoctanoyl-[acyl-carrier protein] + NADP+ <=> 3-Oxooctanoyl-[acp] + NADPH + H+ (R04536, EC 1.1.1.100). Catalysed by 3-oxoacyl-[acyl-carrier protein] reductase: KIH87_03860, KIH87_04085, KIH87_07995, fabG, KIH87_12165.
Step 11: (3R)-3-Hydroxyoctanoyl-[acyl-carrier protein] => trans-Oct-2-enoyl-[acp]. (3R)-3-Hydroxyoctanoyl-[acyl-carrier protein] <=> trans-Oct-2-enoyl-[acp] + H2O (R04537, EC 4.2.1.59). Catalysed by 3-hydroxyacyl-[acyl-carrier protein] dehydratase / trans-2-decenoyl-[acyl-carrier protein] isomerase: fabA; 3-hydroxyacyl-[acyl-carrier-protein] dehydratase: fabZ.
Step 12: trans-Oct-2-enoyl-[acp] => Octanoyl-[acp]. Octanoyl-[acp] + NAD+ <=> trans-Oct-2-enoyl-[acp] + NADH + H+ (R04958, EC 1.3.1.9). Catalysed by enoyl-[acyl-carrier protein] reductase / trans-2-enoyl-CoA reductase (NAD+): KIH87_04185.
Step 13: Octanoyl-[acp] + Malonyl-[acyl-carrier protein] => 3-Oxodecanoyl-[acp]. Octanoyl-[acp] + Malonyl-[acyl-carrier protein] <=> 3-Oxodecanoyl-[acp] + CO2 + Acyl-carrier protein (R04960, EC 2.3.1.179, 2.3.1.41). Catalysed by 3-oxoacyl-[acyl-carrier-protein] synthase I: fabB; 3-oxoacyl-[acyl-carrier-protein] synthase II: fabF.
Step 14: 3-Oxodecanoyl-[acp] => (3R)-3-Hydroxydecanoyl-[acyl-carrier protein]. (3R)-3-Hydroxydecanoyl-[acyl-carrier protein] + NADP+ <=> 3-Oxodecanoyl-[acp] + NADPH (R04534, EC 1.1.1.100). Catalysed by 3-oxoacyl-[acyl-carrier protein] reductase: KIH87_03860, KIH87_04085, KIH87_07995, fabG, KIH87_12165.
Step 15: (3R)-3-Hydroxydecanoyl-[acyl-carrier protein] => trans-Dec-2-enoyl-[acp]. (3R)-3-Hydroxydecanoyl-[acyl-carrier protein] <=> trans-Dec-2-enoyl-[acp] + H2O (R04535, EC 4.2.1.59). Catalysed by 3-hydroxyacyl-[acyl-carrier protein] dehydratase / trans-2-decenoyl-[acyl-carrier protein] isomerase: fabA; 3-hydroxyacyl-[acyl-carrier-protein] dehydratase: fabZ.
Step 16: trans-Dec-2-enoyl-[acp] => Decanoyl-[acp]. Decanoyl-[acp] + NAD+ <=> trans-Dec-2-enoyl-[acp] + NADH + H+ (R04961, EC 1.3.1.9). Catalysed by enoyl-[acyl-carrier protein] reductase / trans-2-enoyl-CoA reductase (NAD+): KIH87_04185.
Step 17: Decanoyl-[acp] + Malonyl-[acyl-carrier protein] => 3-Oxododecanoyl-[acp]. Decanoyl-[acp] + Malonyl-[acyl-carrier protein] <=> 3-Oxododecanoyl-[acp] + CO2 + Acyl-carrier protein (R04963, EC 2.3.1.179, 2.3.1.41). Catalysed by 3-oxoacyl-[acyl-carrier-protein] synthase I: fabB; 3-oxoacyl-[acyl-carrier-protein] synthase II: fabF.
Step 18: 3-Oxododecanoyl-[acp] => (3R)-3-Hydroxydodecanoyl-[acyl-carrier protein]. (3R)-3-Hydroxydodecanoyl-[acyl-carrier protein] + NADP+ <=> 3-Oxododecanoyl-[acp] + NADPH + H+ (R04964, EC 1.1.1.100). Catalysed by 3-oxoacyl-[acyl-carrier protein] reductase: KIH87_03860, KIH87_04085, KIH87_07995, fabG, KIH87_12165.
Step 19: (3R)-3-Hydroxydodecanoyl-[acyl-carrier protein] => trans-Dodec-2-enoyl-[acp]. (3R)-3-Hydroxydodecanoyl-[acyl-carrier protein] <=> trans-Dodec-2-enoyl-[acp] + H2O (R04965, EC 4.2.1.59). Catalysed by 3-hydroxyacyl-[acyl-carrier protein] dehydratase / trans-2-decenoyl-[acyl-carrier protein] isomerase: fabA; 3-hydroxyacyl-[acyl-carrier-protein] dehydratase: fabZ.
Step 20: trans-Dodec-2-enoyl-[acp] => Dodecanoyl-[acyl-carrier protein]. Dodecanoyl-[acyl-carrier protein] + NAD+ <=> trans-Dodec-2-enoyl-[acp] + NADH + H+ (R04724, EC 1.3.1.9). Catalysed by enoyl-[acyl-carrier protein] reductase / trans-2-enoyl-CoA reductase (NAD+): KIH87_04185.
Step 21: Dodecanoyl-[acyl-carrier protein] + Malonyl-[acyl-carrier protein] => 3-Oxotetradecanoyl-[acp]. Dodecanoyl-[acyl-carrier protein] + Malonyl-[acyl-carrier protein] <=> 3-Oxotetradecanoyl-[acp] + CO2 + Acyl-carrier protein (R04726, EC 2.3.1.179, 2.3.1.41). Catalysed by 3-oxoacyl-[acyl-carrier-protein] synthase I: fabB; 3-oxoacyl-[acyl-carrier-protein] synthase II: fabF.
Step 22: 3-Oxotetradecanoyl-[acp] => (3R)-3-Hydroxytetradecanoyl-[acyl-carrier protein]. (3R)-3-Hydroxytetradecanoyl-[acyl-carrier protein] + NADP+ <=> 3-Oxotetradecanoyl-[acp] + NADPH + H+ (R04566, EC 1.1.1.100). Catalysed by 3-oxoacyl-[acyl-carrier protein] reductase: KIH87_03860, KIH87_04085, KIH87_07995, fabG, KIH87_12165.
Step 23: (3R)-3-Hydroxytetradecanoyl-[acyl-carrier protein] => trans-Tetradec-2-enoyl-[acp]. (3R)-3-Hydroxytetradecanoyl-[acyl-carrier protein] <=> trans-Tetradec-2-enoyl-[acp] + H2O (R04568, EC 4.2.1.59). Catalysed by 3-hydroxyacyl-[acyl-carrier protein] dehydratase / trans-2-decenoyl-[acyl-carrier protein] isomerase: fabA; 3-hydroxyacyl-[acyl-carrier-protein] dehydratase: fabZ.
Step 24: trans-Tetradec-2-enoyl-[acp] => Tetradecanoyl-[acp]. Tetradecanoyl-[acp] + NAD+ <=> trans-Tetradec-2-enoyl-[acp] + NADH + H+ (R04966, EC 1.3.1.9). Catalysed by enoyl-[acyl-carrier protein] reductase / trans-2-enoyl-CoA reductase (NAD+): KIH87_04185.
Step 25: Tetradecanoyl-[acp] + Malonyl-[acyl-carrier protein] => 3-Oxohexadecanoyl-[acp]. Tetradecanoyl-[acp] + Malonyl-[acyl-carrier protein] <=> 3-Oxohexadecanoyl-[acp] + CO2 + Acyl-carrier protein (R04968, EC 2.3.1.179, 2.3.1.41). Catalysed by 3-oxoacyl-[acyl-carrier-protein] synthase I: fabB; 3-oxoacyl-[acyl-carrier-protein] synthase II: fabF.
Step 26: 3-Oxohexadecanoyl-[acp] => (3R)-3-Hydroxypalmitoyl-[acyl-carrier protein]. (3R)-3-Hydroxypalmitoyl-[acyl-carrier protein] + NADP+ <=> 3-Oxohexadecanoyl-[acp] + NADPH + H+ (R04543, EC 1.1.1.100). Catalysed by 3-oxoacyl-[acyl-carrier protein] reductase: KIH87_03860, KIH87_04085, KIH87_07995, fabG, KIH87_12165.
Step 27: (3R)-3-Hydroxypalmitoyl-[acyl-carrier protein] => trans-Hexadec-2-enoyl-[acp]. (3R)-3-Hydroxypalmitoyl-[acyl-carrier protein] <=> trans-Hexadec-2-enoyl-[acp] + H2O (R04544, EC 4.2.1.59). Catalysed by 3-hydroxyacyl-[acyl-carrier protein] dehydratase / trans-2-decenoyl-[acyl-carrier protein] isomerase: fabA; 3-hydroxyacyl-[acyl-carrier-protein] dehydratase: fabZ.
Step 28: trans-Hexadec-2-enoyl-[acp] => Hexadecanoyl-[acp]. Hexadecanoyl-[acp] + NAD+ <=> trans-Hexadec-2-enoyl-[acp] + NADH + H+ (R04969, EC 1.3.1.9). Catalysed by enoyl-[acyl-carrier protein] reductase / trans-2-enoyl-CoA reductase (NAD+): KIH87_04185.

[Reaction sequence 2]
Step 1: Palmitoyl-CoA => trans-Hexadec-2-enoyl-CoA. Palmitoyl-CoA + FAD <=> trans-Hexadec-2-enoyl-CoA + FADH2 (R01279, EC 1.3.8.7, 1.3.8.8, 1.3.99.-). Catalysed by acyl-CoA dehydrogenase: KIH87_12235, KIH87_13180; long-chain-acyl-CoA dehydrogenase: KIH87_13480; acyl-CoA dehydrogenase: KIH87_00785, fadE (KIH87_08315).
Step 2: trans-Hexadec-2-enoyl-CoA <=> (S)-3-Hydroxyhexadecanoyl-CoA. (S)-3-Hydroxyhexadecanoyl-CoA <=> trans-Hexadec-2-enoyl-CoA + H2O (R04738, EC 4.2.1.17). Catalysed by 3-hydroxyacyl-CoA dehydrogenase / enoyl-CoA hydratase / 3-hydroxybutyryl-CoA epimerase: fadJ (KIH87_07105), KIH87_13440; 3-hydroxyacyl-CoA dehydrogenase / enoyl-CoA hydratase / 3-hydroxybutyryl-CoA epimerase / enoyl-CoA isomerase: fadB (KIH87_01000).
Step 3: (S)-3-Hydroxyhexadecanoyl-CoA <=> 3-Oxopalmitoyl-CoA. (S)-3-Hydroxyhexadecanoyl-CoA + NAD+ <=> 3-Oxopalmitoyl-CoA + NADH + H+ (R04737, EC 1.1.1.35). Catalysed by 3-hydroxyacyl-CoA dehydrogenase / enoyl-CoA hydratase / 3-hydroxybutyryl-CoA epimerase: fadJ, KIH87_13440; 3-hydroxyacyl-CoA dehydrogenase / enoyl-CoA hydratase / 3-hydroxybutyryl-CoA epimerase / enoyl-CoA isomerase: fadB; 3-hydroxyacyl-CoA dehydrogenase: KIH87_12040.
Step 4: 3-Oxopalmitoyl-CoA <=> Tetradecanoyl-CoA + Acetyl-CoA. Tetradecanoyl-CoA + Acetyl-CoA <=> CoA + 3-Oxopalmitoyl-CoA (R03991, EC 2.3.1.16). Catalysed by acetyl-CoA acyltransferase: fadA (KIH87_00995), fadI (KIH87_07100).
Step 5: Tetradecanoyl-CoA => trans-Tetradec-2-enoyl-CoA. Tetradecanoyl-CoA + FAD <=> trans-Tetradec-2-enoyl-CoA + FADH2 (R03990, EC 1.3.8.7, 1.3.8.8, 1.3.99.-). Catalysed by acyl-CoA dehydrogenase: KIH87_12235, KIH87_13180; long-chain-acyl-CoA dehydrogenase: KIH87_13480; acyl-CoA dehydrogenase: KIH87_00785, fadE.
Step 6: trans-Tetradec-2-enoyl-CoA <=> (S)-3-Hydroxytetradecanoyl-CoA. (S)-3-Hydroxytetradecanoyl-CoA <=> trans-Tetradec-2-enoyl-CoA + H2O (R04740, EC 4.2.1.17). Catalysed by 3-hydroxyacyl-CoA dehydrogenase / enoyl-CoA hydratase / 3-hydroxybutyryl-CoA epimerase: fadJ, KIH87_13440; 3-hydroxyacyl-CoA dehydrogenase / enoyl-CoA hydratase / 3-hydroxybutyryl-CoA epimerase / enoyl-CoA isomerase: fadB.
Step 7: (S)-3-Hydroxytetradecanoyl-CoA <=> 3-Oxotetradecanoyl-CoA. (S)-3-Hydroxytetradecanoyl-CoA + NAD+ <=> 3-Oxotetradecanoyl-CoA + NADH (R04739, EC 1.1.1.35). Catalysed by 3-hydroxyacyl-CoA dehydrogenase / enoyl-CoA hydratase / 3-hydroxybutyryl-CoA epimerase: fadJ, KIH87_13440; 3-hydroxyacyl-CoA dehydrogenase / enoyl-CoA hydratase / 3-hydroxybutyryl-CoA epimerase / enoyl-CoA isomerase: fadB; 3-hydroxyacyl-CoA dehydrogenase: KIH87_12040.
Step 8: 3-Oxotetradecanoyl-CoA <=> Lauroyl-CoA + Acetyl-CoA. Lauroyl-CoA + Acetyl-CoA <=> CoA + 3-Oxotetradecanoyl-CoA (R03858, EC 2.3.1.16). Catalysed by acetyl-CoA acyltransferase: fadA, fadI.
Step 9: Lauroyl-CoA => 2-trans-Dodecenoyl-CoA. Lauroyl-CoA + FAD <=> 2-trans-Dodecenoyl-CoA + FADH2 (R03857, EC 1.3.8.7, 1.3.8.8, 1.3.99.-). Catalysed by acyl-CoA dehydrogenase: KIH87_12235, KIH87_13180; long-chain-acyl-CoA dehydrogenase: KIH87_13480; acyl-CoA dehydrogenase: KIH87_00785, fadE.
Step 10: 2-trans-Dodecenoyl-CoA <=> (S)-3-Hydroxydodecanoyl-CoA. (S)-3-Hydroxydodecanoyl-CoA <=> 2-trans-Dodecenoyl-CoA + H2O (R04170, EC 4.2.1.17). Catalysed by 3-hydroxyacyl-CoA dehydrogenase / enoyl-CoA hydratase / 3-hydroxybutyryl-CoA epimerase: fadJ, KIH87_13440; 3-hydroxyacyl-CoA dehydrogenase / enoyl-CoA hydratase / 3-hydroxybutyryl-CoA epimerase / enoyl-CoA isomerase: fadB.
Step 11: (S)-3-Hydroxydodecanoyl-CoA <=> 3-Oxododecanoyl-CoA. (S)-3-Hydroxydodecanoyl-CoA + NAD+ <=> 3-Oxododecanoyl-CoA + NADH + H+ (R04741, EC 1.1.1.35). Catalysed by 3-hydroxyacyl-CoA dehydrogenase / enoyl-CoA hydratase / 3-hydroxybutyryl-CoA epimerase: fadJ, KIH87_13440; 3-hydroxyacyl-CoA dehydrogenase / enoyl-CoA hydratase / 3-hydroxybutyryl-CoA epimerase / enoyl-CoA isomerase: fadB; 3-hydroxyacyl-CoA dehydrogenase: KIH87_12040.
Step 12: 3-Oxododecanoyl-CoA <=> Decanoyl-CoA + Acetyl-CoA. Decanoyl-CoA + Acetyl-CoA <=> CoA + 3-Oxododecanoyl-CoA (R04742, EC 2.3.1.16). Catalysed by acetyl-CoA acyltransferase: fadA, fadI.
Step 13: Decanoyl-CoA => trans-Dec-2-enoyl-CoA. Decanoyl-CoA + FAD <=> trans-Dec-2-enoyl-CoA + FADH2 (R04754, EC 1.3.8.7, 1.3.8.8, 1.3.99.-). Catalysed by acyl-CoA dehydrogenase: KIH87_12235, KIH87_13180; long-chain-acyl-CoA dehydrogenase: KIH87_13480; acyl-CoA dehydrogenase: KIH87_00785, fadE.
Step 14: trans-Dec-2-enoyl-CoA <=> (S)-Hydroxydecanoyl-CoA. (S)-Hydroxydecanoyl-CoA <=> trans-Dec-2-enoyl-CoA + H2O (R04744, EC 4.2.1.17). Catalysed by 3-hydroxyacyl-CoA dehydrogenase / enoyl-CoA hydratase / 3-hydroxybutyryl-CoA epimerase: fadJ, KIH87_13440; 3-hydroxyacyl-CoA dehydrogenase / enoyl-CoA hydratase / 3-hydroxybutyryl-CoA epimerase / enoyl-CoA isomerase: fadB.
Step 15: (S)-Hydroxydecanoyl-CoA <=> 3-Oxodecanoyl-CoA. (S)-Hydroxydecanoyl-CoA + NAD+ <=> 3-Oxodecanoyl-CoA + NADH + H+ (R04743, EC 1.1.1.35). Catalysed by 3-hydroxyacyl-CoA dehydrogenase: KIH87_12040.
Step 16: 3-Oxodecanoyl-CoA <=> Octanoyl-CoA + Acetyl-CoA. Octanoyl-CoA + Acetyl-CoA <=> CoA + 3-Oxodecanoyl-CoA (R03778, EC 2.3.1.16). Catalysed by acetyl-CoA acyltransferase: fadA, fadI.
Step 17: Octanoyl-CoA => trans-Oct-2-enoyl-CoA. Octanoyl-CoA + FAD <=> trans-Oct-2-enoyl-CoA + FADH2 (R03777, EC 1.3.8.7, 1.3.8.8, 1.3.99.-). Catalysed by acyl-CoA dehydrogenase: KIH87_12235, KIH87_13180; long-chain-acyl-CoA dehydrogenase: KIH87_13480; acyl-CoA dehydrogenase: KIH87_00785, fadE.
Step 18: trans-Oct-2-enoyl-CoA <=> (S)-3-Hydroxyoctanoyl-CoA. (S)-3-Hydroxyoctanoyl-CoA <=> trans-Oct-2-enoyl-CoA + H2O (R04746, EC 4.2.1.17). Catalysed by 3-hydroxyacyl-CoA dehydrogenase / enoyl-CoA hydratase / 3-hydroxybutyryl-CoA epimerase: fadJ, KIH87_13440; 3-hydroxyacyl-CoA dehydrogenase / enoyl-CoA hydratase / 3-hydroxybutyryl-CoA epimerase / enoyl-CoA isomerase: fadB.
Step 19: (S)-3-Hydroxyoctanoyl-CoA <=> 3-Oxooctanoyl-CoA. (S)-3-Hydroxyoctanoyl-CoA + NAD+ <=> 3-Oxooctanoyl-CoA + NADH + H+ (R04745, EC 1.1.1.35). Catalysed by 3-hydroxyacyl-CoA dehydrogenase / enoyl-CoA hydratase / 3-hydroxybutyryl-CoA epimerase: fadJ, KIH87_13440; 3-hydroxyacyl-CoA dehydrogenase / enoyl-CoA hydratase / 3-hydroxybutyryl-CoA epimerase / enoyl-CoA isomerase: fadB; 3-hydroxyacyl-CoA dehydrogenase: KIH87_12040.
Step 20: 3-Oxooctanoyl-CoA <=> Hexanoyl-CoA + Acetyl-CoA. Hexanoyl-CoA + Acetyl-CoA <=> CoA + 3-Oxooctanoyl-CoA (R04747, EC 2.3.1.16). Catalysed by acetyl-CoA acyltransferase: fadA, fadI.
Step 21: Hexanoyl-CoA => trans-Hex-2-enoyl-CoA. Hexanoyl-CoA + FAD <=> trans-Hex-2-enoyl-CoA + FADH2 (R04751, EC 1.3.8.7, 1.3.8.8, 1.3.99.-). Catalysed by acyl-CoA dehydrogenase: KIH87_12235, KIH87_13180; long-chain-acyl-CoA dehydrogenase: KIH87_13480; acyl-CoA dehydrogenase: KIH87_00785, fadE.
Step 22: trans-Hex-2-enoyl-CoA <=> (S)-Hydroxyhexanoyl-CoA. (S)-Hydroxyhexanoyl-CoA <=> trans-Hex-2-enoyl-CoA + H2O (R04749, EC 4.2.1.17). Catalysed by 3-hydroxyacyl-CoA dehydrogenase / enoyl-CoA hydratase / 3-hydroxybutyryl-CoA epimerase: fadJ, KIH87_13440; 3-hydroxyacyl-CoA dehydrogenase / enoyl-CoA hydratase / 3-hydroxybutyryl-CoA epimerase / enoyl-CoA isomerase: fadB.
Step 23: (S)-Hydroxyhexanoyl-CoA <=> 3-Oxohexanoyl-CoA. (S)-Hydroxyhexanoyl-CoA + NAD+ <=> 3-Oxohexanoyl-CoA + NADH + H+ (R04748, EC 1.1.1.35). Catalysed by 3-hydroxyacyl-CoA dehydrogenase / enoyl-CoA hydratase / 3-hydroxybutyryl-CoA epimerase: fadJ, KIH87_13440; 3-hydroxyacyl-CoA dehydrogenase / enoyl-CoA hydratase / 3-hydroxybutyryl-CoA epimerase / enoyl-CoA isomerase: fadB; 3-hydroxyacyl-CoA dehydrogenase: KIH87_12040.
Step 24: 3-Oxohexanoyl-CoA <=> Butanoyl-CoA + Acetyl-CoA. Acetyl-CoA + Butanoyl-CoA <=> CoA + 3-Oxohexanoyl-CoA (R01177, EC 2.3.1.16, 2.3.1.9). Catalysed by acetyl-CoA C-acetyltransferase: KIH87_07940, KIH87_13445; acetyl-CoA acyltransferase: fadA, fadI.
Step 25: Butanoyl-CoA <=> Crotonoyl-CoA. Butanoyl-CoA + FAD <=> FADH2 + Crotonoyl-CoA (R01175, EC 1.3.8.7, 1.3.99.-). Catalysed by acyl-CoA dehydrogenase: KIH87_12235, KIH87_13180; acyl-CoA dehydrogenase: KIH87_00785, fadE.
Step 26: Crotonoyl-CoA <=> (S)-3-Hydroxybutanoyl-CoA. (S)-3-Hydroxybutanoyl-CoA <=> Crotonoyl-CoA + H2O (R03026, EC 4.2.1.17). Catalysed by 3-hydroxyacyl-CoA dehydrogenase / enoyl-CoA hydratase / 3-hydroxybutyryl-CoA epimerase: fadJ, KIH87_13440; 3-hydroxyacyl-CoA dehydrogenase / enoyl-CoA hydratase / 3-hydroxybutyryl-CoA epimerase / enoyl-CoA isomerase: fadB.
Step 27: (S)-3-Hydroxybutanoyl-CoA <=> Acetoacetyl-CoA. (S)-3-Hydroxybutanoyl-CoA + NAD+ <=> Acetoacetyl-CoA + NADH + H+ (R01975, EC 1.1.1.35). Catalysed by 3-hydroxyacyl-CoA dehydrogenase / enoyl-CoA hydratase / 3-hydroxybutyryl-CoA epimerase: fadJ, KIH87_13440; 3-hydroxyacyl-CoA dehydrogenase / enoyl-CoA hydratase / 3-hydroxybutyryl-CoA epimerase / enoyl-CoA isomerase: fadB; 3-hydroxyacyl-CoA dehydrogenase: KIH87_12040.
Step 28: Acetoacetyl-CoA <=> Acetyl-CoA. 2 Acetyl-CoA <=> CoA + Acetoacetyl-CoA (R00238, EC 2.3.1.16, 2.3.1.9). Catalysed by acetyl-CoA C-acetyltransferase: KIH87_07940, KIH87_13445; acetyl-CoA acyltransferase: fadA, fadI.

[Reaction sequence 3 (genes listed for only part of it)]
Step 1: Acetyl-CoA => Malonyl-CoA. ATP + Acetyl-CoA + HCO3- <=> ADP + Orthophosphate + Malonyl-CoA (R00742, EC 6.4.1.2). Catalysed by acetyl-CoA carboxylase, biotin carboxylase subunit: accC (KIH87_16870); acetyl-CoA carboxylase carboxyl transferase subunit alpha: accA (KIH87_05010); acetyl-CoA carboxylase carboxyl transferase subunit beta: KIH87_08600; acetyl-CoA carboxylase biotin carboxyl carrier protein: KIH87_16875.
Step 2: Malonyl-CoA => Malonyl-[acyl-carrier protein]. Malonyl-CoA + Acyl-carrier protein <=> CoA + Malonyl-[acyl-carrier protein] (R01626, EC 2.3.1.39). Catalysed by [acyl-carrier-protein] S-malonyltransferase: fabD (KIH87_08765).
Step 3: From the substrate of step 1: Acetyl-CoA => Acetyl-[acyl-carrier protein]. Reaction R01624. No gene is listed for this step.
Step 4: Acetyl-[acyl-carrier protein] + Malonyl-[acyl-carrier protein] => Acetoacetyl-[acp]. Reaction R04355 (fabB, fabF), as in step 1 of reaction sequence 1.
Alternative to steps 3-4: Acetyl-CoA + Malonyl-[acyl-carrier protein] => Acetoacetyl-[acp]. Acetyl-CoA + Malonyl-[acyl-carrier protein] <=> Acetoacetyl-[acp] + CoA + CO2 (R10707, EC 2.3.1.180). Catalysed by 3-oxoacyl-[acyl-carrier-protein] synthase III: KIH87_08760.

[Further reactions]
Hexadecanoic acid => Palmitoyl-CoA. ATP + Hexadecanoic acid + CoA <=> AMP + Palmitoyl-CoA + Diphosphate (R01280, EC 6.2.1.3). Catalysed by long-chain-fatty-acid---CoA ligase: fadD (KIH87_05520), KIH87_13430.
Hexadecanoyl-[acp] => 3-Oxostearoyl-[acp]. Hexadecanoyl-[acp] + Malonyl-[acyl-carrier protein] <=> 3-Oxostearoyl-[acp] + Acyl-carrier protein + CO2 (R07762, EC 2.3.1.179, 2.3.1.41). Catalysed by 3-oxoacyl-[acyl-carrier-protein] synthase I: fabB; 3-oxoacyl-[acyl-carrier-protein] synthase II: fabF.
3-Oxostearoyl-[acp] => (3R)-3-Hydroxyoctadecanoyl-[acyl-carrier protein]. 3-Oxostearoyl-[acp] + NADPH + H+ <=> (3R)-3-Hydroxyoctadecanoyl-[acyl-carrier protein] + NADP+ (R07763, EC 1.1.1.100). Catalysed by 3-oxoacyl-[acyl-carrier protein] reductase: KIH87_03860, KIH87_04085, KIH87_07995, fabG, KIH87_12165.
(3R)-3-Hydroxyoctadecanoyl-[acyl-carrier protein] => (2E)-Octadecenoyl-[acp]. (3R)-3-Hydroxyoctadecanoyl-[acyl-carrier protein] <=> (2E)-Octadecenoyl-[acp] + H2O (R07764, EC 2.3.1.-, 4.2.1.-). Catalysed by 3-hydroxyacyl-[acyl-carrier-protein] dehydratase: fabZ.
Links Stearoyl-CoA and Oleoyl-CoA. Stearoyl-CoA + 2 Ferrocytochrome b5 + Oxygen + 2 H+ <=> Oleoyl-CoA + 2 Ferricytochrome b5 + 2 H2O (R02222, EC 1.14.19.1). Catalysed by stearoyl-CoA desaturase (Delta-9 desaturase): KIH87_03040.

Name of this pathway: Fatty acid metabolism - Paraneptunicella aestuarii
KEGG pathway paew01212
Class: Pathway map

[Modules complete in this genome]
beta-Oxidation, acyl-CoA synthesis (M00086)
Fatty acid biosynthesis, initiation (M00082)
Fatty acid biosynthesis, elongation (M00083)
beta-Oxidation (M00087)

[Related pathways]
Citrate cycle (TCA cycle)
